Arginine and proline metabolism in Calothrix sp PCC 6303
Subsystem of EMBL GEMs Calothrix sp PCC 6303, a genome-scale metabolic model of Calothrix sp PCC 6303. It holds 28 reactions and 25 genes.
The model file names no subsystems; reactions are grouped by the subsystem or pathway that their identifiers have in BiGG, VMH, KEGG or MetaCyc, so a group may be only a fragment of its pathway.

- S-Adenosyl-L-methionine + H+ -> S-Adenosylmethioninamine + CO2 in the cytosol. Adenosylmethionine decarboxylase (EC 4.1.1.50), encoded by WP_015196701.1.
- S-Adenosylmethioninamine + Putrescine -> 5-Methylthioadenosine + H+ + Spermidine in the cytosol. Spermidine synthase (EC 2.5.1.16), encoded by WP_015199917.1.
- 5-Methylthioadenosine + Phosphate -> Adenine + 5-Methylthio-5-deoxy-D-ribose 1-phosphate in the cytosol. 5  methylthioadenosine phosphorylase (EC 2.4.2.28), encoded by WP_015199881.1.
- 5-Methylthio-5-deoxy-D-ribose 1-phosphate <-> 5-Methylthio-5-deoxy-D-ribulose 1-phosphate in the cytosol. 5-methylthioribose-1-phosphate isomerase (EC 5.3.1.23), encoded by WP_015197622.1.
- 5-Methylthio-5-deoxy-D-ribulose 1-phosphate -> H2O + 2,3-diketo-5-methylthio-1-phosphopentane in the cytosol. 5-Methylthio-5-deoxy-D-ribulose 1-phosphate dehydratase (EC 4.2.1.109), encoded by WP_015200542.1.
- 2 ATP + L-Glutamine + H2O + Bicarbonate -> 2 ADP + Carbamoyl phosphate + L-Glutamate + 2 H+ + Phosphate in the cytosol. Carbamoyl-phosphate synthase (glutamine-hydrolysing) (EC 6.3.5.5), encoded by WP_015197224.1 and WP_015200176.1.
- Carbamoyl phosphate + Ornithine <-> L-Citrulline + H+ + Phosphate in the cytosol. Ornithine carbamoyltransferase (EC 2.1.3.3), encoded by WP_015200491.1.
- L-Aspartate + ATP + L-Citrulline -> AMP + N(omega)-(L-Arginino)succinate + H+ + Diphosphate in the cytosol. Argininosuccinate synthase (EC 6.3.4.5), encoded by WP_015198506.1.
- N(omega)-(L-Arginino)succinate <-> L-Arginine + Fumarate in the cytosol. Argininosuccinate lyase (EC 4.3.2.1), encoded by WP_015197342.1.
- L-Arginine + H+ -> Agmatine + CO2 in the cytosol. Arginine decarboxylase (EC 4.1.1.19), encoded by WP_015196793.1.
- Agmatine + H2O -> Putrescine + Urea in the cytosol. Agmatinase (EC 3.5.3.11), encoded by WP_041739238.1.
- 2-Oxoglutarate + Putrescine -> 4-Aminobutanal + L-Glutamate in the cytosol. Putrescine Transaminase (EC 2.6.1.82), no gene assigned.
- 4-Aminobutanal + H2O + Nicotinamide adenine dinucleotide -> 4-Aminobutanoate + 2 H+ + Nicotinamide adenine dinucleotide - reduced in the cytosol. Aminobutyraldehyde dehydrogenase (EC 1.2.1.3), encoded by WP_015200424.1.
- 4-Aminobutanoate + 2-Oxoglutarate -> L-Glutamate + Succinic semialdehyde in the cytosol. 4-aminobutyrate transaminase (EC 2.6.1.19), encoded by WP_015200390.1 or WP_085953344.1.
- Acetyl-CoA + L-Glutamate -> N-Acetyl-L-glutamate + Coenzyme A + H+ in the cytosol. N-acetylglutamate synthase (EC 2.3.1.1), encoded by WP_015200425.1.
- N-Acetyl-L-glutamate + ATP -> N-Acetyl-L-glutamyl 5-phosphate + ADP in the cytosol. Acetylglutamate kinase (EC 2.7.2.8), encoded by WP_015199099.1.
- N-Acetyl-L-glutamate 5-semialdehyde + Nicotinamide adenine dinucleotide phosphate + Phosphate <-> N-Acetyl-L-glutamyl 5-phosphate + H+ + Nicotinamide adenine dinucleotide phosphate - reduced in the cytosol. N-acetyl-g-glutamyl-phosphate reductase (EC 1.2.1.38), encoded by WP_015196490.1.
- N2-Acetyl-L-ornithine + 2-Oxoglutarate <-> N-Acetyl-L-glutamate 5-semialdehyde + L-Glutamate in the cytosol. Acetylornithine transaminase (EC 2.6.1.11), encoded by WP_085953344.1.
- N-Acetyl-L-glutamate 5-semialdehyde + H2O -> Acetate + L-Glutamate 5-semialdehyde in the cytosol. N-acetylornithine deacetylase, no gene assigned.
- L-Glutamate 5-semialdehyde -> 1-Pyrroline-5-carboxylate + H+ + H2O in the cytosol. L-glutamate 5-semialdehyde dehydratase (spontaneous), spontaneous (no gene).
- 1-Pyrroline-5-carboxylate + 2 H2O + Nicotinamide adenine dinucleotide -> L-Glutamate + H+ + Nicotinamide adenine dinucleotide - reduced in the cytosol. 1-pyrroline-5-carboxylate dehydrogenase (EC 1.5.1.12), encoded by WP_015195854.1.
- ATP + L-Glutamate -> ADP + L-Glutamate 5-phosphate in the cytosol. Glutamate 5-kinase (EC 2.7.2.11), encoded by WP_015200962.1.
- L-Glutamate 5-phosphate + H+ + Nicotinamide adenine dinucleotide phosphate - reduced -> L-Glutamate 5-semialdehyde + Nicotinamide adenine dinucleotide phosphate + Phosphate in the cytosol. Glutamate-5-semialdehyde dehydrogenase (EC 1.2.1.41), encoded by WP_015197149.1 or WP_015199993.1.
- L-Glutamate + 2-keto-4-methylthiobutyrate -> 2-Oxoglutarate + L-Methionine in the cytosol. 2-keto-4-methylthiobutyrate transamination (EC 2.6.1.5, 2.6.1.57), no gene assigned.
- 1-Pyrroline-5-carboxylate + 2 H+ + Nicotinamide adenine dinucleotide phosphate - reduced -> Nicotinamide adenine dinucleotide phosphate + L-Proline in the cytosol. Pyrroline-5-carboxylate reductase (EC 1.5.1.2), encoded by WP_015201070.1.
- Flavin adenine dinucleotide oxidized + L-Proline -> 1-Pyrroline-5-carboxylate + Flavin adenine dinucleotide reduced + H+ in the cytosol. Proline dehydrogenase (EC 1.5.99.8), encoded by WP_015195854.1.
- 1-Pyrroline-5-carboxylate + 2 H+ + Nicotinamide adenine dinucleotide - reduced -> Nicotinamide adenine dinucleotide + L-Proline in the cytosol. Pyrroline-5-carboxylate reductase(nadh) (EC 1.5.99.8), encoded by WP_015201070.1.
- H2O + Nicotinamide adenine dinucleotide phosphate + Succinic semialdehyde -> 2 H+ + Nicotinamide adenine dinucleotide phosphate - reduced + Succinate in the cytosol. Succinate-semialdehyde dehydrogenase (NADP) (EC 1.2.1.79), encoded by WP_015199351.1 or WP_015200750.1.

Genes: WP_015200390.1, WP_085953344.1, WP_015200424.1, WP_015199099.1, WP_015200425.1, WP_015196701.1, WP_041739238.1, WP_015196490.1, WP_015196793.1, WP_015197342.1, WP_015198506.1, WP_015197224.1, WP_015200176.1, WP_015197149.1, WP_015199993.1, WP_015200962.1, WP_015200542.1, WP_015199881.1, WP_015197622.1, WP_015200491.1, WP_015195854.1, WP_015201070.1, WP_015199917.1, WP_015199351.1, WP_015200750.1